# Cardiolipin Biosynthesis CL(18:1(9Z)/18:4(6Z,9Z,12Z,15Z)/18:1(9Z)/16:0) (SMP0653446)

Organism: Rattus norvegicus
Category: Metabolite Pathway / Metabolic
Propagated by homology from SMP0215002

## Summary
Cardiolipin (CL) is an important component of the inner mitochondrial membrane where it constitutes about 20% of the total lipid composition. It is essential for the optimal function of numerous enzymes that are involved in mitochondrial energy metabolism (Wikipedia). Cardiolipin biosynthesis occurs mainly in the mitochondria, but there also exists an alternative synthesis route for CDP-diacylglycerol that takes place in the endoplasmic reticulum. This second route may supplement this pathway. All membrane-localized enzymes are coloured dark green in the image. First, dihydroxyacetone phosphate (or glycerone phosphate) from glycolysis is used by the cytosolic enzyme glycerol-3-phosphate dehydrogenase [NAD(+)] to synthesize sn-glycerol 3-phosphate. Second, the mitochondrial outer membrane enzyme glycerol-3-phosphate acyltransferase esterifies an acyl-group to the sn-1 position of sn-glycerol 3-phosphate to form 1-acyl-sn-glycerol 3-phosphate (lysophosphatidic acid or LPA). Third, the enzyme 1-acyl-sn-glycerol-3-phosphate acyltransferase converts LPA into phosphatidic acid (PA or 1,2-diacyl-sn-glycerol 3-phosphate) by esterifying an acyl-group to the sn-2 position of the glycerol backbone. PA is then transferred to the inner mitochondrial membrane to continue cardiolipin synthesis. Fourth, magnesium-dependent phosphatidate cytidylyltransferase catalyzes the conversion of PA into CDP-diacylglycerol. Fifth, CDP-diacylglycerol--glycerol-3-phosphate 3-phosphatidyltransferase synthesizes phosphatidylglycerophosphate (PGP). Sixth, phosphatidylglycerophosphatase and protein-tyrosine phosphatase dephosphorylates PGP to form phosphatidylglycerol (PG). Last, cardiolipin synthase catalyzes the synthesis of cardiolipin by transferring a phosphatidyl group from a second CDP-diacylglycerol to PG. It requires a divalent metal cation cofactor.

## References
PMID 15057822, PMID 22673903, PMID 15489334, PMID 15632090